output_orthofinder_from_ec042 (PaulineGHG/aucomana): thiamine salvage IV (yeast)
Organism: an organism or community that the file does not name
3 reactions and 4 genes.

1. phosphomethylpyrimidine kinase (PYRIMSYN3-RXN)
   4-amino-2-methyl-5-(phosphooxymethyl)pyrimidine + ATP => 4-amino-2-methyl-5-(diphosphooxymethyl)pyrimidine + ADP  (cytosol)
   Genes: EcHS_A2239

2. thiamine-phosphate pyrophosphorylase (THI-P-SYN-RXN)
   4-methyl-5-(2-phosphooxyethyl)thiazole + 4-amino-2-methyl-5-(diphosphooxymethyl)pyrimidine + H+ => thiamine phosphate + diphosphate  (cytosol)
   Genes: EcHS_A4227

3. 4-methyl-5(b-hydroxyethyl)-thiazole monophosphate biosynthesis protein (THIAZOLSYN3-RXN)
   ATP + 5-(2-hydroxyethyl)-4-methylthiazole => H+ + ADP + 4-methyl-5-(2-phosphooxyethyl)thiazole  (cytosol)
   Genes: (EcHS_A0496) or (EcHS_A2240)